Biosynthesis of amino acids - Devosia rhizoryzae
KEGG pathway drh01230
Organism: Devosia rhizoryzae (Prokaryotes > Bacteria > Alphaproteobacteria > Devosia)
Derived from the reference map by orthology, which does not show that the pathway is active here.
Class: Pathway map

Valine/isoleucine biosynthesis, pyruvate => valine / 2-oxobutanoate => isoleucine (module M00019, complete in this genome):
1) Pyruvate => (S)-2-Acetolactate. (S)-2-Acetolactate + CO2 <=> 2 Pyruvate (R00226, EC 2.2.1.6). Catalysed by acetolactate synthase I/II/III large subunit: JI748_04170; acetolactate synthase I/III small subunit: ilvN (JI748_04175).
2) (S)-2-Acetolactate <=> 3-Hydroxy-3-methyl-2-oxobutanoic acid (R05071, EC 1.1.1.86). Catalysed by ketol-acid reductoisomerase: ilvC (JI748_04230).
3) 3-Hydroxy-3-methyl-2-oxobutanoic acid => (R)-2,3-Dihydroxy-3-methylbutanoate. (R)-2,3-Dihydroxy-3-methylbutanoate + NADP+ <=> 3-Hydroxy-3-methyl-2-oxobutanoic acid + NADPH + H+ (R04440, EC 1.1.1.86). Catalysed by ketol-acid reductoisomerase: ilvC.
  Alternative to steps 2-3: (S)-2-Acetolactate => (R)-2,3-Dihydroxy-3-methylbutanoate. (R)-2,3-Dihydroxy-3-methylbutanoate + NADP+ <=> (S)-2-Acetolactate + NADPH + H+ (R04439, EC 1.1.1.86). Catalysed by ketol-acid reductoisomerase: ilvC.
4) (R)-2,3-Dihydroxy-3-methylbutanoate => 3-Methyl-2-oxobutanoic acid. (R)-2,3-Dihydroxy-3-methylbutanoate <=> 3-Methyl-2-oxobutanoic acid + H2O (R04441, EC 4.2.1.9). Catalysed by dihydroxy-acid dehydratase: ilvD (JI748_17215).
5) 3-Methyl-2-oxobutanoic acid <=> L-Valine. L-Valine + 2-Oxoglutarate <=> 3-Methyl-2-oxobutanoic acid + L-Glutamate (R01214, EC 2.6.1.42). Catalysed by branched-chain amino acid aminotransferase: JI748_02420.
6) New starting compound: 2-Oxobutanoate => (S)-2-Aceto-2-hydroxybutanoate. Pyruvate + 2-Oxobutanoate <=> (S)-2-Aceto-2-hydroxybutanoate + CO2 (R08648, EC 2.2.1.6). Catalysed by acetolactate synthase I/II/III large subunit: JI748_04170; acetolactate synthase I/III small subunit: ilvN.
7) (S)-2-Aceto-2-hydroxybutanoate <=> (R)-3-Hydroxy-3-methyl-2-oxopentanoate (R05069, EC 1.1.1.86). Catalysed by ketol-acid reductoisomerase: ilvC.
8) (R)-3-Hydroxy-3-methyl-2-oxopentanoate => (R)-2,3-Dihydroxy-3-methylpentanoate. (R)-2,3-Dihydroxy-3-methylpentanoate + NADP+ <=> (R)-3-Hydroxy-3-methyl-2-oxopentanoate + NADPH + H+ (R05068, EC 1.1.1.86). Catalysed by ketol-acid reductoisomerase: ilvC.
9) (R)-2,3-Dihydroxy-3-methylpentanoate => (S)-3-Methyl-2-oxopentanoic acid. (R)-2,3-Dihydroxy-3-methylpentanoate <=> (S)-3-Methyl-2-oxopentanoic acid + H2O (R05070, EC 4.2.1.9). Catalysed by dihydroxy-acid dehydratase: ilvD.
10) (S)-3-Methyl-2-oxopentanoic acid <=> L-Isoleucine. L-Isoleucine + 2-Oxoglutarate <=> (S)-3-Methyl-2-oxopentanoic acid + L-Glutamate (R02199, EC 2.6.1.42). Catalysed by branched-chain amino acid aminotransferase: JI748_02420.

Lysine biosynthesis, succinyl-DAP pathway, aspartate => lysine (module M00016, complete in this genome):
1) L-Aspartate => 4-Phospho-L-aspartate. ATP + L-Aspartate <=> ADP + 4-Phospho-L-aspartate (R00480, EC 2.7.2.4). Catalysed by aspartate kinase: JI748_17250.
2) 4-Phospho-L-aspartate => L-Aspartate 4-semialdehyde. L-Aspartate 4-semialdehyde + Orthophosphate + NADP+ <=> 4-Phospho-L-aspartate + NADPH + H+ (R02291, EC 1.2.1.11). Catalysed by aspartate-semialdehyde dehydrogenase: JI748_16040.
3) L-Aspartate 4-semialdehyde => (2S,4S)-4-Hydroxy-2,3,4,5-tetrahydrodipicolinate. L-Aspartate 4-semialdehyde + Pyruvate <=> (2S,4S)-4-Hydroxy-2,3,4,5-tetrahydrodipicolinate + H2O (R10147, EC 4.3.3.7). Catalysed by 4-hydroxy-tetrahydrodipicolinate synthase: JI748_08175, JI748_11000, JI748_12050.
4) (2S,4S)-4-Hydroxy-2,3,4,5-tetrahydrodipicolinate => 2,3,4,5-Tetrahydrodipicolinate. 2,3,4,5-Tetrahydrodipicolinate + NAD+ + H2O <=> (2S,4S)-4-Hydroxy-2,3,4,5-tetrahydrodipicolinate + NADH + H+ (R04198, EC 1.17.1.8). Catalysed by 4-hydroxy-tetrahydrodipicolinate reductase: JI748_15355. Alternatively: 2,3,4,5-Tetrahydrodipicolinate + NADP+ + H2O <=> (2S,4S)-4-Hydroxy-2,3,4,5-tetrahydrodipicolinate + NADPH + H+ (R04199, EC 1.17.1.8). Catalysed by 4-hydroxy-tetrahydrodipicolinate reductase: JI748_15355.
5) 2,3,4,5-Tetrahydrodipicolinate => N-Succinyl-2-L-amino-6-oxoheptanedioate. Succinyl-CoA + 2,3,4,5-Tetrahydrodipicolinate + H2O <=> CoA + N-Succinyl-2-L-amino-6-oxoheptanedioate (R04365, EC 2.3.1.117). Catalysed by 2,3,4,5-tetrahydropyridine-2,6-dicarboxylate N-succinyltransferase: dapD (JI748_12370).
6) N-Succinyl-2-L-amino-6-oxoheptanedioate => N-Succinyl-LL-2,6-diaminoheptanedioate. N-Succinyl-LL-2,6-diaminoheptanedioate + 2-Oxoglutarate <=> N-Succinyl-2-L-amino-6-oxoheptanedioate + L-Glutamate (R04475, EC 2.6.1.17). Catalysed by acetylornithine/N-succinyldiaminopimelate aminotransferase: JI748_13025.
7) N-Succinyl-LL-2,6-diaminoheptanedioate => LL-2,6-Diaminoheptanedioate. N-Succinyl-LL-2,6-diaminoheptanedioate + H2O <=> Succinate + LL-2,6-Diaminoheptanedioate (R02734, EC 3.5.1.18). Catalysed by succinyl-diaminopimelate desuccinylase: dapE (JI748_12365).
8) LL-2,6-Diaminoheptanedioate <=> meso-2,6-Diaminoheptanedioate (R02735, EC 5.1.1.7). Catalysed by diaminopimelate epimerase: JI748_15845.
9) meso-2,6-Diaminoheptanedioate => L-Lysine. meso-2,6-Diaminoheptanedioate <=> L-Lysine + CO2 (R00451, EC 4.1.1.20). Catalysed by diaminopimelate decarboxylase: lysA (JI748_16925).

Histidine biosynthesis, PRPP => histidine (module M00026, complete in this genome):
1) 5-Phospho-alpha-D-ribose 1-diphosphate => 1-(5-Phospho-D-ribosyl)-ATP. 1-(5-Phospho-D-ribosyl)-ATP + Diphosphate <=> ATP + 5-Phospho-alpha-D-ribose 1-diphosphate (R01071, EC 2.4.2.17). Catalysed by ATP phosphoribosyltransferase: JI748_10630; ATP phosphoribosyltransferase regulatory subunit: JI748_10635.
2) 1-(5-Phospho-D-ribosyl)-ATP => Phosphoribosyl-AMP. 1-(5-Phospho-D-ribosyl)-ATP + H2O <=> Phosphoribosyl-AMP + Diphosphate (R04035, EC 3.6.1.31). Catalysed by phosphoribosyl-ATP pyrophosphohydrolase: JI748_15370.
3) Phosphoribosyl-AMP => 5-(5-Phospho-D-ribosylaminoformimino)-1-(5-phosphoribosyl)-imidazole-4-carboxamide. Phosphoribosyl-AMP + H2O <=> 5-(5-Phospho-D-ribosylaminoformimino)-1-(5-phosphoribosyl)-imidazole-4-carboxamide (R04037, EC 3.5.4.19). Catalysed by phosphoribosyl-AMP cyclohydrolase: hisI (JI748_05000).
4) 5-(5-Phospho-D-ribosylaminoformimino)-1-(5-phosphoribosyl)-imidazole-4-carboxamide <=> N-(5'-Phospho-D-1'-ribulosylformimino)-5-amino-1-(5''-phospho-D-ribosyl)-4-imidazolecarboxamide (R04640, EC 5.3.1.16). Catalysed by phosphoribosylformimino-5-aminoimidazole carboxamide ribotide isomerase: hisA (JI748_15385).
5) N-(5'-Phospho-D-1'-ribulosylformimino)-5-amino-1-(5''-phospho-D-ribosyl)-4-imidazolecarboxamide => D-erythro-1-(Imidazol-4-yl)glycerol 3-phosphate. N-(5'-Phospho-D-1'-ribulosylformimino)-5-amino-1-(5''-phospho-D-ribosyl)-4-imidazolecarboxamide + L-Glutamine <=> D-erythro-1-(Imidazol-4-yl)glycerol 3-phosphate + 1-(5'-Phosphoribosyl)-5-amino-4-imidazolecarboxamide + L-Glutamate (R04558, EC 4.3.2.10). Catalysed by imidazole glycerol-phosphate synthase subunit HisF: hisF (JI748_11500), hisF (JI748_15375); imidazole glycerol-phosphate synthase subunit HisH: hisH (JI748_11495), hisH (JI748_15390).
6) D-erythro-1-(Imidazol-4-yl)glycerol 3-phosphate => 3-(Imidazol-4-yl)-2-oxopropyl phosphate. D-erythro-1-(Imidazol-4-yl)glycerol 3-phosphate <=> 3-(Imidazol-4-yl)-2-oxopropyl phosphate + H2O (R03457, EC 4.2.1.19). Catalysed by imidazoleglycerol-phosphate dehydratase: hisB (JI748_15395).
7) 3-(Imidazol-4-yl)-2-oxopropyl phosphate => L-Histidinol phosphate. L-Histidinol phosphate + 2-Oxoglutarate <=> 3-(Imidazol-4-yl)-2-oxopropyl phosphate + L-Glutamate (R03243, EC 2.6.1.9). Catalysed by histidinol-phosphate aminotransferase: JI748_04270, JI748_16875.
8) L-Histidinol phosphate => L-Histidinol. L-Histidinol phosphate + H2O <=> L-Histidinol + Orthophosphate (R03013, EC 3.1.3.15). Catalysed by histidinol-phosphatase: JI748_00460.
9) L-Histidinol => L-Histidinal. L-Histidinol + NAD+ <=> L-Histidinal + NADH + H+ (R03012, EC 1.1.1.23). Catalysed by histidinol dehydrogenase: hisD (JI748_11925).
10) L-Histidinal => L-Histidine. L-Histidinal + H2O + NAD+ <=> L-Histidine + NADH + H+ (R01163, EC 1.1.1.23). Catalysed by histidinol dehydrogenase: hisD.

Shikimate pathway, phosphoenolpyruvate + erythrose-4P => chorismate (module M00022, complete in this genome):
1) Phosphoenolpyruvate + D-Erythrose 4-phosphate => 2-Dehydro-3-deoxy-D-arabino-heptonate 7-phosphate. Phosphoenolpyruvate + D-Erythrose 4-phosphate + H2O <=> 2-Dehydro-3-deoxy-D-arabino-heptonate 7-phosphate + Orthophosphate (R01826, EC 2.5.1.54). Catalysed by 3-deoxy-7-phosphoheptulonate synthase: JI748_02445, JI748_08775.
2) 2-Dehydro-3-deoxy-D-arabino-heptonate 7-phosphate => 3-Dehydroquinate. 2-Dehydro-3-deoxy-D-arabino-heptonate 7-phosphate <=> 3-Dehydroquinate + Orthophosphate (R03083, EC 4.2.3.4). Catalysed by 3-dehydroquinate synthase: JI748_17095.
3) 3-Dehydroquinate => 3-Dehydroshikimate. 3-Dehydroquinate <=> 3-Dehydroshikimate + H2O (R03084, EC 4.2.1.10). Catalysed by 3-dehydroquinate dehydratase II: JI748_03170, aroQ (JI748_05915).
4) 3-Dehydroshikimate => Shikimate. Shikimate + NADP+ <=> 3-Dehydroshikimate + NADPH + H+ (R02413, EC 1.1.1.25). Catalysed by shikimate dehydrogenase: JI748_15445.
5) Shikimate => Shikimate 3-phosphate. ATP + Shikimate <=> ADP + Shikimate 3-phosphate (R02412, EC 2.7.1.71). Catalysed by shikimate kinase: JI748_17090.
6) Shikimate 3-phosphate => 5-O-(1-Carboxyvinyl)-3-phosphoshikimate. Phosphoenolpyruvate + Shikimate 3-phosphate <=> Orthophosphate + 5-O-(1-Carboxyvinyl)-3-phosphoshikimate (R03460, EC 2.5.1.19). Catalysed by 3-phosphoshikimate 1-carboxyvinyltransferase: JI748_07275.
7) 5-O-(1-Carboxyvinyl)-3-phosphoshikimate => Chorismate. 5-O-(1-Carboxyvinyl)-3-phosphoshikimate <=> Chorismate + Orthophosphate (R01714, EC 4.2.3.5). Catalysed by chorismate synthase: aroC (JI748_09855).

Tryptophan biosynthesis, chorismate => tryptophan (module M00023, complete in this genome):
1) Chorismate => Anthranilate. Chorismate + Ammonia <=> Anthranilate + Pyruvate + H2O (R00985, EC 4.1.3.27). Catalysed by anthranilate synthase component I: trpE (JI748_06180); anthranilate synthase component II: JI748_06175. Alternatively: Chorismate + L-Glutamine <=> Anthranilate + Pyruvate + L-Glutamate (R00986, EC 4.1.3.27). Catalysed by anthranilate synthase component I: trpE; anthranilate synthase component II: JI748_06175.
2) Anthranilate => N-(5-Phospho-D-ribosyl)anthranilate. N-(5-Phospho-D-ribosyl)anthranilate + Diphosphate <=> Anthranilate + 5-Phospho-alpha-D-ribose 1-diphosphate (R01073, EC 2.4.2.18). Catalysed by anthranilate phosphoribosyltransferase: trpD (JI748_06170).
3) N-(5-Phospho-D-ribosyl)anthranilate <=> 1-(2-Carboxyphenylamino)-1-deoxy-D-ribulose 5-phosphate (R03509, EC 5.3.1.24). Catalysed by phosphoribosylanthranilate isomerase: JI748_14420.
4) 1-(2-Carboxyphenylamino)-1-deoxy-D-ribulose 5-phosphate => Indoleglycerol phosphate. 1-(2-Carboxyphenylamino)-1-deoxy-D-ribulose 5-phosphate <=> Indoleglycerol phosphate + CO2 + H2O (R03508, EC 4.1.1.48). Catalysed by indole-3-glycerol phosphate synthase: trpC (JI748_06165).
5) Indoleglycerol phosphate => L-Tryptophan. L-Serine + Indoleglycerol phosphate <=> L-Tryptophan + D-Glyceraldehyde 3-phosphate + H2O (R02722, EC 4.2.1.20). Catalysed by tryptophan synthase alpha chain: JI748_14410; tryptophan synthase beta chain: trpB (JI748_14415).

Glycolysis, core module involving three-carbon compounds (module M00002, complete in this genome):
1) Glycerone phosphate <=> D-Glyceraldehyde 3-phosphate. D-Glyceraldehyde 3-phosphate <=> Glycerone phosphate (R01015, EC 5.3.1.1). Catalysed by triosephosphate isomerase (TIM): JI748_06190.
2) D-Glyceraldehyde 3-phosphate <=> 3-Phospho-D-glyceroyl phosphate. D-Glyceraldehyde 3-phosphate + Orthophosphate + NAD+ <=> 3-Phospho-D-glyceroyl phosphate + NADH + H+ (R01061, EC 1.2.1.12). Catalysed by glyceraldehyde 3-phosphate dehydrogenase (phosphorylating): gap (JI748_01390).
3) 3-Phospho-D-glyceroyl phosphate <=> 3-Phospho-D-glycerate. ATP + 3-Phospho-D-glycerate <=> ADP + 3-Phospho-D-glyceroyl phosphate (R01512, EC 2.7.2.3). Catalysed by phosphoglycerate kinase: JI748_01355.
4) 3-Phospho-D-glycerate <=> 2-Phospho-D-glycerate. 2-Phospho-D-glycerate <=> 3-Phospho-D-glycerate (R01518, EC 5.4.2.11). Catalysed by 2,3-bisphosphoglycerate-dependent phosphoglycerate mutase: JI748_15350.
5) 2-Phospho-D-glycerate <=> Phosphoenolpyruvate. 2-Phospho-D-glycerate <=> Phosphoenolpyruvate + H2O (R00658, EC 4.2.1.11). Catalysed by enolase 1/2/3: eno (JI748_06215).
6) Phosphoenolpyruvate => Pyruvate. ATP + Pyruvate <=> ADP + Phosphoenolpyruvate (R00200, EC 2.7.1.40). Catalysed by pyruvate kinase: pyk (JI748_00665).

Ornithine biosynthesis, glutamate => ornithine (module M00028, complete in this genome):
1) L-Glutamate => N-Acetyl-L-glutamate. Acetyl-CoA + L-Glutamate <=> CoA + N-Acetyl-L-glutamate (R00259, EC 2.3.1.1). Catalysed by glutamate N-acetyltransferase / amino-acid N-acetyltransferase: argJ (JI748_17040).
2) N-Acetyl-L-glutamate => N-Acetyl-L-glutamate 5-phosphate. ATP + N-Acetyl-L-glutamate <=> ADP + N-Acetyl-L-glutamate 5-phosphate (R02649, EC 2.7.2.8). Catalysed by acetylglutamate kinase: argB (JI748_01295).
3) N-Acetyl-L-glutamate 5-phosphate => N-Acetyl-L-glutamate 5-semialdehyde. N-Acetyl-L-glutamate 5-semialdehyde + Orthophosphate + NADP+ <=> N-Acetyl-L-glutamate 5-phosphate + NADPH + H+ (R03443, EC 1.2.1.38). Catalysed by N-acetyl-gamma-glutamyl-phosphate reductase: argC (JI748_15905).
4) N-Acetyl-L-glutamate 5-semialdehyde => N-Acetylornithine. N-Acetylornithine + 2-Oxoglutarate <=> N-Acetyl-L-glutamate 5-semialdehyde + L-Glutamate (R02283, EC 2.6.1.11). Catalysed by acetylornithine/N-succinyldiaminopimelate aminotransferase: JI748_13025.
5) N-Acetylornithine => L-Ornithine. N-Acetylornithine + L-Glutamate <=> L-Ornithine + N-Acetyl-L-glutamate (R02282, EC 2.3.1.35). Catalysed by glutamate N-acetyltransferase / amino-acid N-acetyltransferase: argJ.

Pentose phosphate pathway, non-oxidative phase, fructose-6P => ribose-5P (module M00007, complete in this genome):
1) D-Fructose 6-phosphate + D-Glyceraldehyde 3-phosphate <=> D-Erythrose 4-phosphate + D-Xylulose 5-phosphate (R01067, EC 2.2.1.1). Catalysed by transketolase: JI748_00125, JI748_00130, tkt (JI748_01395), JI748_12690, JI748_12695.
2) D-Erythrose 4-phosphate + D-Fructose 6-phosphate <=> Sedoheptulose 7-phosphate + D-Glyceraldehyde 3-phosphate. Sedoheptulose 7-phosphate + D-Glyceraldehyde 3-phosphate <=> D-Erythrose 4-phosphate + D-Fructose 6-phosphate (R08575, EC 2.2.1.2). Catalysed by transaldolase: fsa (JI748_10710).
3) Sedoheptulose 7-phosphate + D-Glyceraldehyde 3-phosphate <=> D-Ribose 5-phosphate + D-Xylulose 5-phosphate (R01641, EC 2.2.1.1). Catalysed by transketolase: JI748_00125, JI748_00130, tkt, JI748_12690, JI748_12695.
4) D-Xylulose 5-phosphate <=> D-Ribulose 5-phosphate. D-Ribulose 5-phosphate <=> D-Xylulose 5-phosphate (R01529, EC 5.1.3.1). Catalysed by ribulose-phosphate 3-epimerase: JI748_04810.
5) D-Ribulose 5-phosphate <=> D-Ribose 5-phosphate. D-Ribose 5-phosphate <=> D-Ribulose 5-phosphate (R01056, EC 5.3.1.6). Catalysed by ribose 5-phosphate isomerase A: rpiA (JI748_08790).

Serine biosynthesis, glycerate-3P => serine (module M00020, complete in this genome):
1) 3-Phospho-D-glycerate <=> 3-Phosphonooxypyruvate. 3-Phospho-D-glycerate + NAD+ <=> 3-Phosphonooxypyruvate + NADH + H+ (R01513, EC 1.1.1.95). Catalysed by D-3-phosphoglycerate dehydrogenase / 2-oxoglutarate reductase: JI748_00890, JI748_11635.
2) 3-Phosphonooxypyruvate <=> O-Phospho-L-serine. O-Phospho-L-serine + 2-Oxoglutarate <=> 3-Phosphonooxypyruvate + L-Glutamate (R04173, EC 2.6.1.52). Catalysed by phosphoserine aminotransferase: JI748_00895.
3) O-Phospho-L-serine => L-Serine. O-Phospho-L-serine + H2O <=> L-Serine + Orthophosphate (R00582, EC 3.1.3.3). Catalysed by phosphoserine phosphatase: serB (JI748_04150).

Citrate cycle, first carbon oxidation, oxaloacetate => 2-oxoglutarate (module M00010, complete in this genome):
1) Oxaloacetate + Acetyl-CoA => Citrate. Citrate + CoA <=> Acetyl-CoA + H2O + Oxaloacetate (R00351, EC 2.3.3.1, 2.3.3.5). Catalysed by citrate synthase: gltA (JI748_05835); 2-methylcitrate synthase: prpC (JI748_16515).
2) Citrate => Isocitrate. Citrate <=> cis-Aconitate + H2O (R01325, EC 4.2.1.3). Catalysed by aconitate hydratase A / 2-methylisocitrate dehydratase: acnA (JI748_15620). Then: Isocitrate <=> cis-Aconitate + H2O (R01900, EC 4.2.1.3). Catalysed by aconitate hydratase A / 2-methylisocitrate dehydratase: acnA. Alternatively: Citrate <=> Isocitrate (R01324, EC 4.2.1.3). Catalysed by aconitate hydratase A / 2-methylisocitrate dehydratase: acnA.
3) Isocitrate => 2-Oxoglutarate. Isocitrate + NADP+ <=> Oxalosuccinate + NADPH + H+ (R01899, EC 1.1.1.42). Catalysed by isocitrate dehydrogenase: JI748_04630. Then: Oxalosuccinate <=> 2-Oxoglutarate + CO2 (R00268, EC 1.1.1.42). Catalysed by isocitrate dehydrogenase: JI748_04630. Alternatively: Isocitrate + NADP+ <=> 2-Oxoglutarate + CO2 + NADPH + H+ (R00267, EC 1.1.1.42). Catalysed by isocitrate dehydrogenase: JI748_04630.

Proline biosynthesis, glutamate => proline (module M00015, complete in this genome):
1) L-Glutamate => L-Glutamyl 5-phosphate. ATP + L-Glutamate <=> ADP + L-Glutamyl 5-phosphate (R00239, EC 2.7.2.11). Catalysed by glutamate 5-kinase: JI748_16225.
2) L-Glutamyl 5-phosphate => L-Glutamate 5-semialdehyde. L-Glutamate 5-semialdehyde + Orthophosphate + NADP+ <=> L-Glutamyl 5-phosphate + NADPH + H+ (R03313, EC 1.2.1.41). Catalysed by glutamate-5-semialdehyde dehydrogenase: JI748_16220.
3) L-Glutamate 5-semialdehyde => (S)-1-Pyrroline-5-carboxylate. L-Glutamate 5-semialdehyde <=> (S)-1-Pyrroline-5-carboxylate + H2O (R03314). Non-enzymatic.
4) (S)-1-Pyrroline-5-carboxylate => L-Proline. L-Proline + NADP+ <=> (S)-1-Pyrroline-5-carboxylate + NADPH + H+ (R01251, EC 1.5.1.2). Catalysed by pyrroline-5-carboxylate reductase: JI748_02410.

Arginine biosynthesis, ornithine => arginine (module M00844, complete in this genome):
1) Carbamoyl phosphate + L-Ornithine => L-Citrulline. Carbamoyl phosphate + L-Ornithine <=> Orthophosphate + L-Citrulline (R01398, EC 2.1.3.3). Catalysed by ornithine carbamoyltransferase: argF (JI748_13020).
2) L-Citrulline + L-Aspartate => N-(L-Arginino)succinate. ATP + L-Citrulline + L-Aspartate <=> AMP + Diphosphate + N-(L-Arginino)succinate (R01954, EC 6.3.4.5). Catalysed by argininosuccinate synthase: JI748_15685.
3) N-(L-Arginino)succinate => L-Arginine + Fumarate. N-(L-Arginino)succinate <=> Fumarate + L-Arginine (R01086, EC 4.3.2.1). Catalysed by argininosuccinate lyase: argH (JI748_16935).

Cysteine biosynthesis, serine => cysteine (module M00021, complete in this genome):
1) L-Serine => O-Acetyl-L-serine. L-Serine + Acetyl-CoA <=> O-Acetyl-L-serine + CoA (R00586, EC 2.3.1.30). Catalysed by serine O-acetyltransferase: cysE (JI748_04960).
2) O-Acetyl-L-serine + Hydrogen sulfide => L-Cysteine. O-Acetyl-L-serine + Hydrogen sulfide <=> L-Cysteine + Acetate (R00897, EC 2.5.1.47). Catalysed by cysteine synthase: JI748_07590, JI748_11880.

Methionine biosynthesis, aspartate => homoserine => methionine (module M00017, partly present):
1) L-Aspartate => 4-Phospho-L-aspartate. Reaction R00480 (JI748_17250), as in step 1 of module M00016.
2) 4-Phospho-L-aspartate => L-Aspartate 4-semialdehyde. Reaction R02291 (JI748_16040), as in step 2 of module M00016.
3) L-Aspartate 4-semialdehyde => L-Homoserine. L-Homoserine + NAD+ <=> L-Aspartate 4-semialdehyde + NADH + H+ (R01773, EC 1.1.1.3). Catalysed by homoserine dehydrogenase: JI748_07805. Alternatively: L-Homoserine + NADP+ <=> L-Aspartate 4-semialdehyde + NADPH + H+ (R01775, EC 1.1.1.3). Catalysed by homoserine dehydrogenase: JI748_07805.
4) L-Homoserine => O-Succinyl-L-homoserine. Succinyl-CoA + L-Homoserine <=> CoA + O-Succinyl-L-homoserine (R01777, EC 2.3.1.46). Catalysed by homoserine O-succinyltransferase/O-acetyltransferase: JI748_04420.
5) O-Succinyl-L-homoserine => L-Cystathionine. Reaction R03260. No gene is listed for this step.
6) From the product of step 3: L-Homoserine => O-Phospho-L-homoserine. Reaction R01771. No gene is listed for this step.
7) O-Phospho-L-homoserine => L-Cystathionine. Reaction R13363. No gene is listed for this step.
8) L-Cystathionine => L-Homocysteine. L-Cystathionine + H2O <=> L-Homocysteine + Ammonia + Pyruvate (R01286, EC 4.4.1.13). Catalysed by cysteine-S-conjugate beta-lyase: metC (JI748_07630).
9) L-Homocysteine => L-Methionine. 5-Methyltetrahydrofolate + L-Homocysteine <=> Tetrahydrofolate + L-Methionine (R00946, EC 2.1.1.13). Catalysed by 5-methyltetrahydrofolate--homocysteine methyltransferase: metH (JI748_06245). Alternatively: 5-Methyltetrahydropteroyltri-L-glutamate + L-Homocysteine <=> Tetrahydropteroyltri-L-glutamate + L-Methionine (R04405, EC 2.1.1.14). Catalysed by 5-methyltetrahydropteroyltriglutamate--homocysteine methyltransferase: JI748_08245.

Isoleucine biosynthesis, pyruvate => 2-oxobutanoate (module M00535, partly present):
1) Pyruvate => (R)-2-Methylmalate. Reaction R07399. No gene is listed for this step.
2) (R)-2-Methylmalate => 2-Methylmaleate. (R)-2-Methylmalate <=> 2-Methylmaleate + H2O (R03896, EC 4.2.1.35). Catalysed by 3-isopropylmalate/(R)-2-methylmalate dehydratase large subunit: leuC (JI748_15555); 3-isopropylmalate/(R)-2-methylmalate dehydratase small subunit: leuD (JI748_15900).
3) 2-Methylmaleate => D-erythro-3-Methylmalate. 2-Methylmaleate + H2O <=> D-erythro-3-Methylmalate (R03898, EC 4.2.1.35). Catalysed by 3-isopropylmalate/(R)-2-methylmalate dehydratase large subunit: leuC; 3-isopropylmalate/(R)-2-methylmalate dehydratase small subunit: leuD.
4) D-erythro-3-Methylmalate => 2-Oxobutanoate. 2-Oxobutanoate + CO2 + NADH + H+ <=> D-erythro-3-Methylmalate + NAD+ (R00994, EC 1.1.1.85). Catalysed by 3-isopropylmalate dehydrogenase: leuB (JI748_15890).

Further reactions:
  L-Threonine => 2-Oxobutanoate. L-Threonine <=> 2-Oxobutanoate + Ammonia (R00996, EC 4.3.1.19). Catalysed by threonine dehydratase: ilvA (JI748_01280).
  L-Methionine => S-Adenosyl-L-methionine. Orthophosphate + Diphosphate + S-Adenosyl-L-methionine <=> ATP + L-Methionine + H2O (R00177, EC 2.5.1.6). Catalysed by S-adenosylmethionine synthetase: JI748_14520.
  S-Adenosyl-L-homocysteine => S-Ribosyl-L-homocysteine. S-Adenosyl-L-homocysteine + H2O <=> S-Ribosyl-L-homocysteine + Adenine (R00194, EC 3.2.2.9). Catalysed by adenosylhomocysteine nucleosidase: JI748_06560.
  O-Phospho-L-homoserine => L-Threonine. O-Phospho-L-homoserine + H2O <=> L-Threonine + Orthophosphate (R01466, EC 4.2.3.1). Catalysed by threonine synthase: JI748_10180.
  D-Fructose 1,6-bisphosphate <=> D-Glyceraldehyde 3-phosphate. D-Fructose 1,6-bisphosphate <=> Glycerone phosphate + D-Glyceraldehyde 3-phosphate (R01068, EC 4.1.2.13). Catalysed by fructose-bisphosphate aldolase, class I: JI748_01350.
  Prephenate => Phenylpyruvate. Prephenate <=> Phenylpyruvate + H2O + CO2 (R01373, EC 4.2.1.51). Catalysed by prephenate dehydratase: JI748_12380.
  Phenylpyruvate => L-Phenylalanine. L-Phenylalanine + 2-Oxoglutarate <=> Phenylpyruvate + L-Glutamate (R00694, EC 2.6.1.1, 2.6.1.9). Catalysed by aspartate aminotransferase: JI748_02575, JI748_07180; aspartate aminotransferase: JI748_10715; histidinol-phosphate aminotransferase: JI748_04270, JI748_16875.
  Prephenate => 3-(4-Hydroxyphenyl)pyruvate. Prephenate + NAD+ <=> 3-(4-Hydroxyphenyl)pyruvate + CO2 + NADH + H+ (R01728, EC 1.3.1.12). Catalysed by cyclohexadieny/prephenate dehydrogenase: JI748_16880.
  3-(4-Hydroxyphenyl)pyruvate => L-Tyrosine. L-Tyrosine + 2-Oxoglutarate <=> 3-(4-Hydroxyphenyl)pyruvate + L-Glutamate (R00734, EC 2.6.1.1, 2.6.1.9). Catalysed by aspartate aminotransferase: JI748_02575, JI748_07180; aspartate aminotransferase: JI748_10715; histidinol-phosphate aminotransferase: JI748_04270, JI748_16875.
  L-Arogenate => L-Tyrosine. L-Arogenate + NAD+ <=> L-Tyrosine + CO2 + NADH + H+ (R00732, EC 1.3.1.43). Catalysed by cyclohexadieny/prephenate dehydrogenase: JI748_16880.
  L-Arogenate => L-Phenylalanine. L-Arogenate <=> L-Phenylalanine + H2O + CO2 (R00691, EC 4.2.1.51). Catalysed by prephenate dehydratase: JI748_12380.
  D-Ribose 5-phosphate => 5-Phospho-alpha-D-ribose 1-diphosphate. ATP + D-Ribose 5-phosphate <=> AMP + 5-Phospho-alpha-D-ribose 1-diphosphate (R01049, EC 2.7.6.1). Catalysed by ribose-phosphate pyrophosphokinase: JI748_02380.
  Pyruvate => Oxaloacetate. ATP + Pyruvate + HCO3- <=> ADP + Orthophosphate + Oxaloacetate (R00344, EC 6.4.1.1). Catalysed by pyruvate carboxylase: pyc (JI748_16780).
  3-Methyl-2-oxobutanoic acid => alpha-Isopropylmalate. alpha-Isopropylmalate + CoA <=> Acetyl-CoA + 3-Methyl-2-oxobutanoic acid + H2O (R01213, EC 2.3.3.13). Catalysed by 2-isopropylmalate synthase: JI748_04260, JI748_08715.
  alpha-Isopropylmalate => (2R,3S)-3-Isopropylmalate. (2R,3S)-3-Isopropylmalate <=> alpha-Isopropylmalate (R10170, EC 4.2.1.33). Catalysed by 3-isopropylmalate/(R)-2-methylmalate dehydratase large subunit: leuC; 3-isopropylmalate/(R)-2-methylmalate dehydratase small subunit: leuD.
  (2R,3S)-3-Isopropylmalate => 4-Methyl-2-oxopentanoate. (2R,3S)-3-Isopropylmalate + NAD+ <=> 4-Methyl-2-oxopentanoate + CO2 + NADH + H+ (R10052, EC 1.1.1.85). Catalysed by 3-isopropylmalate dehydrogenase: leuB.
  L-Aspartate <=> Oxaloacetate. L-Aspartate + 2-Oxoglutarate <=> Oxaloacetate + L-Glutamate (R00355, EC 2.6.1.1). Catalysed by aspartate aminotransferase: JI748_02575, JI748_07180; aspartate aminotransferase: JI748_10715.
  L-Glutamate => L-Glutamine. ATP + L-Glutamate + Ammonia <=> ADP + Orthophosphate + L-Glutamine (R00253, EC 6.3.1.2). Catalysed by glutamine synthetase: glnA (JI748_07220).
  L-Glutamine => L-Glutamate. 2 L-Glutamate + NADP+ <=> L-Glutamine + 2-Oxoglutarate + NADPH + H+ (R00114, EC 1.4.1.13). Catalysed by glutamate synthase (NADPH) large chain: gltB (JI748_00425); glutamate synthase (NADPH) small chain: JI748_00415.
  L-Threonine <=> Glycine. L-Threonine <=> Glycine + Acetaldehyde (R00751, EC 4.1.2.48). Catalysed by threonine aldolase: ltaE (JI748_02715).
  Glycine <=> L-Serine. 5,10-Methylenetetrahydrofolate + Glycine + H2O <=> Tetrahydrofolate + L-Serine (R00945, EC 2.1.2.1). Catalysed by glycine hydroxymethyltransferase: JI748_08065.
  L-Serine => Pyruvate. L-Serine <=> Pyruvate + Ammonia (R00220, EC 4.3.1.17, 4.3.1.19). Catalysed by L-serine dehydratase: JI748_11365; threonine dehydratase: ilvA.
  (S)-1-Pyrroline-5-carboxylate => L-Proline. L-Proline + NAD+ <=> (S)-1-Pyrroline-5-carboxylate + NADH + H+ (R01248, EC 1.5.1.2). Catalysed by pyrroline-5-carboxylate reductase: JI748_02410.
  O-Phospho-L-serine => L-Cysteine. O-Phospho-L-serine + Hydrogen sulfide <=> L-Cysteine + Orthophosphate (R07274, EC 2.5.1.47). Catalysed by cysteine synthase: JI748_07590, JI748_11880.
  L-Histidinol => L-Histidine. L-Histidinol + 2 NAD+ + H2O <=> L-Histidine + 2 NADH + 2 H+ (R01158, EC 1.1.1.23). Catalysed by histidinol dehydrogenase: hisD.
  L-Leucine <=> 4-Methyl-2-oxopentanoate. L-Leucine + 2-Oxoglutarate <=> 4-Methyl-2-oxopentanoate + L-Glutamate (R01090, EC 2.6.1.42). Catalysed by branched-chain amino acid aminotransferase: JI748_02420.

Modules complete in this genome:
  Valine/isoleucine biosynthesis, pyruvate => valine / 2-oxobutanoate => isoleucine (M00019)
  Serine biosynthesis, glycerate-3P => serine (M00020)
  Cysteine biosynthesis, serine => cysteine (M00021)
  Shikimate pathway, phosphoenolpyruvate + erythrose-4P => chorismate (M00022)
  Tryptophan biosynthesis, chorismate => tryptophan (M00023)
  Histidine biosynthesis, PRPP => histidine (M00026)
  Ornithine biosynthesis, glutamate => ornithine (M00028)
  Citrate cycle, first carbon oxidation, oxaloacetate => 2-oxoglutarate (M00010)
  Glycolysis, core module involving three-carbon compounds (M00002)
  PRPP biosynthesis, ribose-5P => PRPP (M00005)
  Pentose phosphate pathway, non-oxidative phase, fructose-6P => ribose-5P (M00007)
  Proline biosynthesis, glutamate => proline (M00015)
  Lysine biosynthesis, succinyl-DAP pathway, aspartate => lysine (M00016)
  Isoleucine biosynthesis, threonine => 2-oxobutanoate => isoleucine (M00570)
  Leucine biosynthesis, 2-oxoisovalerate => 2-oxoisocaproate (M00432)
  Arginine biosynthesis, ornithine => arginine (M00844)
